# Phosphatidylethanolamine Biosynthesis PE(18:0/20:4(6E,8Z,11Z,14Z)+=O(5)) (SMP0127251)

Organism: Homo sapiens
Category: Metabolic

## Description
Phosphatidylethanolamines (PE) are a class of phospholipids that incorporate a phosphoric acid headgroup into a diacylglycerol backbone. They are the second most abundant phospholipid in eukaryotic cell membranes, and contrary to phosphatidylcholine, it is concentrated with phosphatidylserine in the cell membrane's inner leaflet. In Homo sapiens, there exist two phosphatidylethanolamine biosynthesis pathways. In the visualization, all enzymes that are dark green in colour are membrane-localized. The first pathway synthesizes phosphatidylethanolamine from ethanolamine via the Kennedy pathway. First, the cytosol-localized enzyme choline/ethanolamine kinase catalyzes the conversion of choline into phosphocholine. Second, choline-phosphate cytidylyltransferase, localized to the endoplasmic reticulum membrane, catalyzes the conversion of phosphocholine to CDP-choline. Last, choline/ethanolaminephosphotransferase catalyzes phosphatidylcholine biosynthesis from CDP-choline. It requires either magnesium or manganese ions as cofactors. Phosphatidylethanolamine is also synthesized from phosphatidylserine at the mitochondrial inner membrane by phosphatidylserine decarboxylase. Phosphatidylserine, itself, is synthesized using a base-exchange reaction with phosphatidylcholine. This reaction is catalyzed by phosphatidylserine synthase which is located in the endoplasmic reticulum membrane.

## Reactions among these elements
1. Ethanolamine + Adenosine triphosphate => O-Phosphoethanolamine + Adenosine diphosphate + Hydrogen Ion; enzyme: Choline/ethanolamine kinase (CHKA)
2. Cytidine triphosphate + O-Phosphoethanolamine => Pyrophosphate + CDP-ethanolamine; enzyme: Ethanolamine-phosphate cytidylyltransferase (PCYT2)

## Proteins
Choline/ethanolamine kinase (CHKB, Q9Y259); Ethanolamine-phosphate cytidylyltransferase (PCYT2, Q99447); PhosphatidylSerine SYnthase; Choline/EthanolaminePhosphoTransferase

## Genes in the diagram
CHKA, PTDSS1, PISD, CEPT1

## Metabolites
Adenosine diphosphate; Adenosine triphosphate; Carbon dioxide; CDP-ethanolamine; Choline; Cytidine monophosphate; Cytidine triphosphate; Ethanolamine; Hydrogen Ion; L-Serine; O-Phosphoethanolamine; Phosphatidylcholine; Pyrophosphate

## References
PMID 22791820, PMID 10893425, PMID 19915674, PMID 1618328, PMID 16554811, PMID 15489334, PMID 9083101, PMID 14702039